A KEGG organism pathway
Organism: Xanthomonas citri pv. citri NT17 (Prokaryotes > Bacteria > other Gammaproteobacteria > Xanthomonas)
The steps and any description are KEGG's general ones. This genome's genes are matched to them by orthology.

Reaction sequence 1:
Step 1: Acetyl-[acyl-carrier protein] + Malonyl-[acyl-carrier protein] => Acetoacetyl-[acp]. Acetyl-[acyl-carrier protein] + Malonyl-[acyl-carrier protein] <=> Acetoacetyl-[acp] + CO2 + Acyl-carrier protein (R04355, EC 2.3.1.179, 2.3.1.41). Catalysed by 3-oxoacyl-[acyl-carrier-protein] synthase I: J169_03807, J169_04261; 3-oxoacyl-[acyl-carrier-protein] synthase II: J169_01259.
Step 2: Acetoacetyl-[acp] => (3R)-3-Hydroxybutanoyl-[acyl-carrier protein]. (3R)-3-Hydroxybutanoyl-[acyl-carrier protein] + NADP+ <=> Acetoacetyl-[acp] + NADPH + H+ (R04533, EC 1.1.1.100). Catalysed by 3-oxoacyl-[acyl-carrier protein] reductase: J169_00194, J169_00502, J169_01257, J169_02285, J169_04266.
Step 3: (3R)-3-Hydroxybutanoyl-[acyl-carrier protein] => But-2-enoyl-[acyl-carrier protein]. (3R)-3-Hydroxybutanoyl-[acyl-carrier protein] <=> But-2-enoyl-[acyl-carrier protein] + H2O (R04428, EC 4.2.1.59). Catalysed by 3-hydroxyacyl-[acyl-carrier protein] dehydratase / trans-2-decenoyl-[acyl-carrier protein] isomerase: J169_03806; 3-hydroxyacyl-[acyl-carrier-protein] dehydratase: J169_01552.
Step 4: But-2-enoyl-[acyl-carrier protein] => Butyryl-[acp]. Butyryl-[acp] + NAD+ <=> But-2-enoyl-[acyl-carrier protein] + NADH + H+ (R04429, EC 1.3.1.9). Catalysed by enoyl-[acyl-carrier protein] reductase / trans-2-enoyl-CoA reductase (NAD+): J169_00252.
Step 5: Butyryl-[acp] + Malonyl-[acyl-carrier protein] => 3-Oxohexanoyl-[acp]. Butyryl-[acp] + Malonyl-[acyl-carrier protein] <=> 3-Oxohexanoyl-[acp] + CO2 + Acyl-carrier protein (R04952, EC 2.3.1.179, 2.3.1.41). Catalysed by 3-oxoacyl-[acyl-carrier-protein] synthase I: J169_03807, J169_04261; 3-oxoacyl-[acyl-carrier-protein] synthase II: J169_01259.
Step 6: 3-Oxohexanoyl-[acp] => (3R)-3-Hydroxyhexanoyl-[acyl-carrier protein]. (3R)-3-Hydroxyhexanoyl-[acyl-carrier protein] + NADP+ <=> 3-Oxohexanoyl-[acp] + NADPH + H+ (R04953, EC 1.1.1.100). Catalysed by 3-oxoacyl-[acyl-carrier protein] reductase: J169_00194, J169_00502, J169_01257, J169_02285, J169_04266.
Step 7: (3R)-3-Hydroxyhexanoyl-[acyl-carrier protein] => trans-Hex-2-enoyl-[acp]. (3R)-3-Hydroxyhexanoyl-[acyl-carrier protein] <=> trans-Hex-2-enoyl-[acp] + H2O (R04954, EC 4.2.1.59). Catalysed by 3-hydroxyacyl-[acyl-carrier protein] dehydratase / trans-2-decenoyl-[acyl-carrier protein] isomerase: J169_03806; 3-hydroxyacyl-[acyl-carrier-protein] dehydratase: J169_01552.
Step 8: trans-Hex-2-enoyl-[acp] => Hexanoyl-[acp]. Hexanoyl-[acp] + NAD+ <=> trans-Hex-2-enoyl-[acp] + NADH + H+ (R04955, EC 1.3.1.9). Catalysed by enoyl-[acyl-carrier protein] reductase / trans-2-enoyl-CoA reductase (NAD+): J169_00252.
Step 9: Hexanoyl-[acp] + Malonyl-[acyl-carrier protein] => 3-Oxooctanoyl-[acp]. Hexanoyl-[acp] + Malonyl-[acyl-carrier protein] <=> 3-Oxooctanoyl-[acp] + CO2 + Acyl-carrier protein (R04957, EC 2.3.1.179, 2.3.1.41). Catalysed by 3-oxoacyl-[acyl-carrier-protein] synthase I: J169_03807, J169_04261; 3-oxoacyl-[acyl-carrier-protein] synthase II: J169_01259.
Step 10: 3-Oxooctanoyl-[acp] => (3R)-3-Hydroxyoctanoyl-[acyl-carrier protein]. (3R)-3-Hydroxyoctanoyl-[acyl-carrier protein] + NADP+ <=> 3-Oxooctanoyl-[acp] + NADPH + H+ (R04536, EC 1.1.1.100). Catalysed by 3-oxoacyl-[acyl-carrier protein] reductase: J169_00194, J169_00502, J169_01257, J169_02285, J169_04266.
Step 11: (3R)-3-Hydroxyoctanoyl-[acyl-carrier protein] => trans-Oct-2-enoyl-[acp]. (3R)-3-Hydroxyoctanoyl-[acyl-carrier protein] <=> trans-Oct-2-enoyl-[acp] + H2O (R04537, EC 4.2.1.59). Catalysed by 3-hydroxyacyl-[acyl-carrier protein] dehydratase / trans-2-decenoyl-[acyl-carrier protein] isomerase: J169_03806; 3-hydroxyacyl-[acyl-carrier-protein] dehydratase: J169_01552.
Step 12: trans-Oct-2-enoyl-[acp] => Octanoyl-[acp]. Octanoyl-[acp] + NAD+ <=> trans-Oct-2-enoyl-[acp] + NADH + H+ (R04958, EC 1.3.1.9). Catalysed by enoyl-[acyl-carrier protein] reductase / trans-2-enoyl-CoA reductase (NAD+): J169_00252.
Step 13: Octanoyl-[acp] + Malonyl-[acyl-carrier protein] => 3-Oxodecanoyl-[acp]. Octanoyl-[acp] + Malonyl-[acyl-carrier protein] <=> 3-Oxodecanoyl-[acp] + CO2 + Acyl-carrier protein (R04960, EC 2.3.1.179, 2.3.1.41). Catalysed by 3-oxoacyl-[acyl-carrier-protein] synthase I: J169_03807, J169_04261; 3-oxoacyl-[acyl-carrier-protein] synthase II: J169_01259.
Step 14: 3-Oxodecanoyl-[acp] => (3R)-3-Hydroxydecanoyl-[acyl-carrier protein]. (3R)-3-Hydroxydecanoyl-[acyl-carrier protein] + NADP+ <=> 3-Oxodecanoyl-[acp] + NADPH (R04534, EC 1.1.1.100). Catalysed by 3-oxoacyl-[acyl-carrier protein] reductase: J169_00194, J169_00502, J169_01257, J169_02285, J169_04266.
Step 15: (3R)-3-Hydroxydecanoyl-[acyl-carrier protein] => trans-Dec-2-enoyl-[acp]. (3R)-3-Hydroxydecanoyl-[acyl-carrier protein] <=> trans-Dec-2-enoyl-[acp] + H2O (R04535, EC 4.2.1.59). Catalysed by 3-hydroxyacyl-[acyl-carrier protein] dehydratase / trans-2-decenoyl-[acyl-carrier protein] isomerase: J169_03806; 3-hydroxyacyl-[acyl-carrier-protein] dehydratase: J169_01552.
Step 16: trans-Dec-2-enoyl-[acp] => Decanoyl-[acp]. Decanoyl-[acp] + NAD+ <=> trans-Dec-2-enoyl-[acp] + NADH + H+ (R04961, EC 1.3.1.9). Catalysed by enoyl-[acyl-carrier protein] reductase / trans-2-enoyl-CoA reductase (NAD+): J169_00252.
Step 17: Decanoyl-[acp] + Malonyl-[acyl-carrier protein] => 3-Oxododecanoyl-[acp]. Decanoyl-[acp] + Malonyl-[acyl-carrier protein] <=> 3-Oxododecanoyl-[acp] + CO2 + Acyl-carrier protein (R04963, EC 2.3.1.179, 2.3.1.41). Catalysed by 3-oxoacyl-[acyl-carrier-protein] synthase I: J169_03807, J169_04261; 3-oxoacyl-[acyl-carrier-protein] synthase II: J169_01259.
Step 18: 3-Oxododecanoyl-[acp] => (3R)-3-Hydroxydodecanoyl-[acyl-carrier protein]. (3R)-3-Hydroxydodecanoyl-[acyl-carrier protein] + NADP+ <=> 3-Oxododecanoyl-[acp] + NADPH + H+ (R04964, EC 1.1.1.100). Catalysed by 3-oxoacyl-[acyl-carrier protein] reductase: J169_00194, J169_00502, J169_01257, J169_02285, J169_04266.
Step 19: (3R)-3-Hydroxydodecanoyl-[acyl-carrier protein] => trans-Dodec-2-enoyl-[acp]. (3R)-3-Hydroxydodecanoyl-[acyl-carrier protein] <=> trans-Dodec-2-enoyl-[acp] + H2O (R04965, EC 4.2.1.59). Catalysed by 3-hydroxyacyl-[acyl-carrier protein] dehydratase / trans-2-decenoyl-[acyl-carrier protein] isomerase: J169_03806; 3-hydroxyacyl-[acyl-carrier-protein] dehydratase: J169_01552.
Step 20: trans-Dodec-2-enoyl-[acp] => Dodecanoyl-[acyl-carrier protein]. Dodecanoyl-[acyl-carrier protein] + NAD+ <=> trans-Dodec-2-enoyl-[acp] + NADH + H+ (R04724, EC 1.3.1.9). Catalysed by enoyl-[acyl-carrier protein] reductase / trans-2-enoyl-CoA reductase (NAD+): J169_00252.
Step 21: Dodecanoyl-[acyl-carrier protein] + Malonyl-[acyl-carrier protein] => 3-Oxotetradecanoyl-[acp]. Dodecanoyl-[acyl-carrier protein] + Malonyl-[acyl-carrier protein] <=> 3-Oxotetradecanoyl-[acp] + CO2 + Acyl-carrier protein (R04726, EC 2.3.1.179, 2.3.1.41). Catalysed by 3-oxoacyl-[acyl-carrier-protein] synthase I: J169_03807, J169_04261; 3-oxoacyl-[acyl-carrier-protein] synthase II: J169_01259.
Step 22: 3-Oxotetradecanoyl-[acp] => (3R)-3-Hydroxytetradecanoyl-[acyl-carrier protein]. (3R)-3-Hydroxytetradecanoyl-[acyl-carrier protein] + NADP+ <=> 3-Oxotetradecanoyl-[acp] + NADPH + H+ (R04566, EC 1.1.1.100). Catalysed by 3-oxoacyl-[acyl-carrier protein] reductase: J169_00194, J169_00502, J169_01257, J169_02285, J169_04266.
Step 23: (3R)-3-Hydroxytetradecanoyl-[acyl-carrier protein] => trans-Tetradec-2-enoyl-[acp]. (3R)-3-Hydroxytetradecanoyl-[acyl-carrier protein] <=> trans-Tetradec-2-enoyl-[acp] + H2O (R04568, EC 4.2.1.59). Catalysed by 3-hydroxyacyl-[acyl-carrier protein] dehydratase / trans-2-decenoyl-[acyl-carrier protein] isomerase: J169_03806; 3-hydroxyacyl-[acyl-carrier-protein] dehydratase: J169_01552.
Step 24: trans-Tetradec-2-enoyl-[acp] => Tetradecanoyl-[acp]. Tetradecanoyl-[acp] + NAD+ <=> trans-Tetradec-2-enoyl-[acp] + NADH + H+ (R04966, EC 1.3.1.9). Catalysed by enoyl-[acyl-carrier protein] reductase / trans-2-enoyl-CoA reductase (NAD+): J169_00252.
Step 25: Tetradecanoyl-[acp] + Malonyl-[acyl-carrier protein] => 3-Oxohexadecanoyl-[acp]. Tetradecanoyl-[acp] + Malonyl-[acyl-carrier protein] <=> 3-Oxohexadecanoyl-[acp] + CO2 + Acyl-carrier protein (R04968, EC 2.3.1.179, 2.3.1.41). Catalysed by 3-oxoacyl-[acyl-carrier-protein] synthase I: J169_03807, J169_04261; 3-oxoacyl-[acyl-carrier-protein] synthase II: J169_01259.
Step 26: 3-Oxohexadecanoyl-[acp] => (3R)-3-Hydroxypalmitoyl-[acyl-carrier protein]. (3R)-3-Hydroxypalmitoyl-[acyl-carrier protein] + NADP+ <=> 3-Oxohexadecanoyl-[acp] + NADPH + H+ (R04543, EC 1.1.1.100). Catalysed by 3-oxoacyl-[acyl-carrier protein] reductase: J169_00194, J169_00502, J169_01257, J169_02285, J169_04266.
Step 27: (3R)-3-Hydroxypalmitoyl-[acyl-carrier protein] => trans-Hexadec-2-enoyl-[acp]. (3R)-3-Hydroxypalmitoyl-[acyl-carrier protein] <=> trans-Hexadec-2-enoyl-[acp] + H2O (R04544, EC 4.2.1.59). Catalysed by 3-hydroxyacyl-[acyl-carrier protein] dehydratase / trans-2-decenoyl-[acyl-carrier protein] isomerase: J169_03806; 3-hydroxyacyl-[acyl-carrier-protein] dehydratase: J169_01552.
Step 28: trans-Hexadec-2-enoyl-[acp] => Hexadecanoyl-[acp]. Hexadecanoyl-[acp] + NAD+ <=> trans-Hexadec-2-enoyl-[acp] + NADH + H+ (R04969, EC 1.3.1.9). Catalysed by enoyl-[acyl-carrier protein] reductase / trans-2-enoyl-CoA reductase (NAD+): J169_00252.

Reaction sequence 2:
Step 1: Palmitoyl-CoA => trans-Hexadec-2-enoyl-CoA. Palmitoyl-CoA + FAD <=> trans-Hexadec-2-enoyl-CoA + FADH2 (R01279, EC 1.3.99.-). Catalysed by acyl-CoA dehydrogenase: J169_03239.
Step 2: trans-Hexadec-2-enoyl-CoA <=> (S)-3-Hydroxyhexadecanoyl-CoA. (S)-3-Hydroxyhexadecanoyl-CoA <=> trans-Hexadec-2-enoyl-CoA + H2O (R04738, EC 4.2.1.17). Catalysed by 3-hydroxyacyl-CoA dehydrogenase / enoyl-CoA hydratase / 3-hydroxybutyryl-CoA epimerase: J169_01458.
Step 3: (S)-3-Hydroxyhexadecanoyl-CoA <=> 3-Oxopalmitoyl-CoA. (S)-3-Hydroxyhexadecanoyl-CoA + NAD+ <=> 3-Oxopalmitoyl-CoA + NADH + H+ (R04737, EC 1.1.1.35). Catalysed by 3-hydroxyacyl-CoA dehydrogenase / enoyl-CoA hydratase / 3-hydroxybutyryl-CoA epimerase: J169_01458; 3-hydroxyacyl-CoA dehydrogenase: J169_02169.
Step 4: 3-Oxopalmitoyl-CoA <=> Tetradecanoyl-CoA + Acetyl-CoA. Tetradecanoyl-CoA + Acetyl-CoA <=> CoA + 3-Oxopalmitoyl-CoA (R03991, EC 2.3.1.16). Catalysed by acetyl-CoA acyltransferase: J169_02168.
Step 5: Tetradecanoyl-CoA => trans-Tetradec-2-enoyl-CoA. Tetradecanoyl-CoA + FAD <=> trans-Tetradec-2-enoyl-CoA + FADH2 (R03990, EC 1.3.99.-). Catalysed by acyl-CoA dehydrogenase: J169_03239.
Step 6: trans-Tetradec-2-enoyl-CoA <=> (S)-3-Hydroxytetradecanoyl-CoA. (S)-3-Hydroxytetradecanoyl-CoA <=> trans-Tetradec-2-enoyl-CoA + H2O (R04740, EC 4.2.1.17). Catalysed by 3-hydroxyacyl-CoA dehydrogenase / enoyl-CoA hydratase / 3-hydroxybutyryl-CoA epimerase: J169_01458.
Step 7: (S)-3-Hydroxytetradecanoyl-CoA <=> 3-Oxotetradecanoyl-CoA. (S)-3-Hydroxytetradecanoyl-CoA + NAD+ <=> 3-Oxotetradecanoyl-CoA + NADH (R04739, EC 1.1.1.35). Catalysed by 3-hydroxyacyl-CoA dehydrogenase / enoyl-CoA hydratase / 3-hydroxybutyryl-CoA epimerase: J169_01458; 3-hydroxyacyl-CoA dehydrogenase: J169_02169.
Step 8: 3-Oxotetradecanoyl-CoA <=> Lauroyl-CoA + Acetyl-CoA. Lauroyl-CoA + Acetyl-CoA <=> CoA + 3-Oxotetradecanoyl-CoA (R03858, EC 2.3.1.16). Catalysed by acetyl-CoA acyltransferase: J169_02168.
Step 9: Lauroyl-CoA => 2-trans-Dodecenoyl-CoA. Lauroyl-CoA + FAD <=> 2-trans-Dodecenoyl-CoA + FADH2 (R03857, EC 1.3.99.-). Catalysed by acyl-CoA dehydrogenase: J169_03239.
Step 10: 2-trans-Dodecenoyl-CoA <=> (S)-3-Hydroxydodecanoyl-CoA. (S)-3-Hydroxydodecanoyl-CoA <=> 2-trans-Dodecenoyl-CoA + H2O (R04170, EC 4.2.1.17). Catalysed by 3-hydroxyacyl-CoA dehydrogenase / enoyl-CoA hydratase / 3-hydroxybutyryl-CoA epimerase: J169_01458.
Step 11: (S)-3-Hydroxydodecanoyl-CoA <=> 3-Oxododecanoyl-CoA. (S)-3-Hydroxydodecanoyl-CoA + NAD+ <=> 3-Oxododecanoyl-CoA + NADH + H+ (R04741, EC 1.1.1.35). Catalysed by 3-hydroxyacyl-CoA dehydrogenase / enoyl-CoA hydratase / 3-hydroxybutyryl-CoA epimerase: J169_01458; 3-hydroxyacyl-CoA dehydrogenase: J169_02169.
Step 12: 3-Oxododecanoyl-CoA <=> Decanoyl-CoA + Acetyl-CoA. Decanoyl-CoA + Acetyl-CoA <=> CoA + 3-Oxododecanoyl-CoA (R04742, EC 2.3.1.16). Catalysed by acetyl-CoA acyltransferase: J169_02168.
Step 13: Decanoyl-CoA => trans-Dec-2-enoyl-CoA. Decanoyl-CoA + FAD <=> trans-Dec-2-enoyl-CoA + FADH2 (R04754, EC 1.3.99.-). Catalysed by acyl-CoA dehydrogenase: J169_03239.
Step 14: trans-Dec-2-enoyl-CoA <=> (S)-Hydroxydecanoyl-CoA. (S)-Hydroxydecanoyl-CoA <=> trans-Dec-2-enoyl-CoA + H2O (R04744, EC 4.2.1.17). Catalysed by 3-hydroxyacyl-CoA dehydrogenase / enoyl-CoA hydratase / 3-hydroxybutyryl-CoA epimerase: J169_01458.
Step 15: (S)-Hydroxydecanoyl-CoA <=> 3-Oxodecanoyl-CoA. (S)-Hydroxydecanoyl-CoA + NAD+ <=> 3-Oxodecanoyl-CoA + NADH + H+ (R04743, EC 1.1.1.35). Catalysed by 3-hydroxyacyl-CoA dehydrogenase: J169_02169.
Step 16: 3-Oxodecanoyl-CoA <=> Octanoyl-CoA + Acetyl-CoA. Octanoyl-CoA + Acetyl-CoA <=> CoA + 3-Oxodecanoyl-CoA (R03778, EC 2.3.1.16). Catalysed by acetyl-CoA acyltransferase: J169_02168.
Step 17: Octanoyl-CoA => trans-Oct-2-enoyl-CoA. Octanoyl-CoA + FAD <=> trans-Oct-2-enoyl-CoA + FADH2 (R03777, EC 1.3.99.-). Catalysed by acyl-CoA dehydrogenase: J169_03239.
Step 18: trans-Oct-2-enoyl-CoA <=> (S)-3-Hydroxyoctanoyl-CoA. (S)-3-Hydroxyoctanoyl-CoA <=> trans-Oct-2-enoyl-CoA + H2O (R04746, EC 4.2.1.17). Catalysed by 3-hydroxyacyl-CoA dehydrogenase / enoyl-CoA hydratase / 3-hydroxybutyryl-CoA epimerase: J169_01458.
Step 19: (S)-3-Hydroxyoctanoyl-CoA <=> 3-Oxooctanoyl-CoA. (S)-3-Hydroxyoctanoyl-CoA + NAD+ <=> 3-Oxooctanoyl-CoA + NADH + H+ (R04745, EC 1.1.1.35). Catalysed by 3-hydroxyacyl-CoA dehydrogenase / enoyl-CoA hydratase / 3-hydroxybutyryl-CoA epimerase: J169_01458; 3-hydroxyacyl-CoA dehydrogenase: J169_02169.
Step 20: 3-Oxooctanoyl-CoA <=> Hexanoyl-CoA + Acetyl-CoA. Hexanoyl-CoA + Acetyl-CoA <=> CoA + 3-Oxooctanoyl-CoA (R04747, EC 2.3.1.16). Catalysed by acetyl-CoA acyltransferase: J169_02168.
Step 21: Hexanoyl-CoA => trans-Hex-2-enoyl-CoA. Hexanoyl-CoA + FAD <=> trans-Hex-2-enoyl-CoA + FADH2 (R04751, EC 1.3.99.-). Catalysed by acyl-CoA dehydrogenase: J169_03239.
Step 22: trans-Hex-2-enoyl-CoA <=> (S)-Hydroxyhexanoyl-CoA. (S)-Hydroxyhexanoyl-CoA <=> trans-Hex-2-enoyl-CoA + H2O (R04749, EC 4.2.1.17). Catalysed by 3-hydroxyacyl-CoA dehydrogenase / enoyl-CoA hydratase / 3-hydroxybutyryl-CoA epimerase: J169_01458.
Step 23: (S)-Hydroxyhexanoyl-CoA <=> 3-Oxohexanoyl-CoA. (S)-Hydroxyhexanoyl-CoA + NAD+ <=> 3-Oxohexanoyl-CoA + NADH + H+ (R04748, EC 1.1.1.35). Catalysed by 3-hydroxyacyl-CoA dehydrogenase / enoyl-CoA hydratase / 3-hydroxybutyryl-CoA epimerase: J169_01458; 3-hydroxyacyl-CoA dehydrogenase: J169_02169.
Step 24: 3-Oxohexanoyl-CoA <=> Butanoyl-CoA + Acetyl-CoA. Acetyl-CoA + Butanoyl-CoA <=> CoA + 3-Oxohexanoyl-CoA (R01177, EC 2.3.1.16, 2.3.1.9). Catalysed by acetyl-CoA C-acetyltransferase: J169_00326, J169_01489; acetyl-CoA acyltransferase: J169_02168.
Step 25: Butanoyl-CoA <=> Crotonoyl-CoA. Butanoyl-CoA + FAD <=> FADH2 + Crotonoyl-CoA (R01175, EC 1.3.99.-). Catalysed by acyl-CoA dehydrogenase: J169_03239.
Step 26: Crotonoyl-CoA <=> (S)-3-Hydroxybutanoyl-CoA. (S)-3-Hydroxybutanoyl-CoA <=> Crotonoyl-CoA + H2O (R03026, EC 4.2.1.17). Catalysed by 3-hydroxyacyl-CoA dehydrogenase / enoyl-CoA hydratase / 3-hydroxybutyryl-CoA epimerase: J169_01458.
Step 27: (S)-3-Hydroxybutanoyl-CoA <=> Acetoacetyl-CoA. (S)-3-Hydroxybutanoyl-CoA + NAD+ <=> Acetoacetyl-CoA + NADH + H+ (R01975, EC 1.1.1.35). Catalysed by 3-hydroxyacyl-CoA dehydrogenase / enoyl-CoA hydratase / 3-hydroxybutyryl-CoA epimerase: J169_01458; 3-hydroxyacyl-CoA dehydrogenase: J169_02169.
Step 28: Acetoacetyl-CoA <=> Acetyl-CoA. 2 Acetyl-CoA <=> CoA + Acetoacetyl-CoA (R00238, EC 2.3.1.16, 2.3.1.9). Catalysed by acetyl-CoA C-acetyltransferase: J169_00326, J169_01489; acetyl-CoA acyltransferase: J169_02168.

Reaction sequence 3 (genes listed for only part of it):
Step 1: Acetyl-CoA => Malonyl-CoA. ATP + Acetyl-CoA + HCO3- <=> ADP + Orthophosphate + Malonyl-CoA (R00742, EC 6.4.1.2). Catalysed by acetyl-CoA carboxylase, biotin carboxylase subunit: J169_00647; acetyl-CoA carboxylase carboxyl transferase subunit alpha: J169_01547; acetyl-CoA carboxylase carboxyl transferase subunit beta: J169_02893; acetyl-CoA carboxylase biotin carboxyl carrier protein: J169_00649.
Step 2: Malonyl-CoA => Malonyl-[acyl-carrier protein]. Malonyl-CoA + Acyl-carrier protein <=> CoA + Malonyl-[acyl-carrier protein] (R01626, EC 2.3.1.39). Catalysed by [acyl-carrier-protein] S-malonyltransferase: J169_00684, J169_01256.
Step 3: From the substrate of step 1: Acetyl-CoA => Acetyl-[acyl-carrier protein]. Reaction R01624. No gene is listed for this step.
Step 4: Acetyl-[acyl-carrier protein] + Malonyl-[acyl-carrier protein] => Acetoacetyl-[acp]. Reaction R04355 (J169_03807, J169_04261, J169_01259), as in step 1 of reaction sequence 1.
Alternative to steps 3-4: Acetyl-CoA + Malonyl-[acyl-carrier protein] => Acetoacetyl-[acp]. Acetyl-CoA + Malonyl-[acyl-carrier protein] <=> Acetoacetyl-[acp] + CoA + CO2 (R10707, EC 2.3.1.180). Catalysed by 3-oxoacyl-[acyl-carrier-protein] synthase III: J169_01254, J169_02118, J169_02749.

Further reactions:
Hexadecanoic acid => Palmitoyl-CoA. ATP + Hexadecanoic acid + CoA <=> AMP + Palmitoyl-CoA + Diphosphate (R01280, EC 6.2.1.3). Catalysed by long-chain-fatty-acid---CoA ligase: J169_02033.
Hexadecanoyl-[acp] => 3-Oxostearoyl-[acp]. Hexadecanoyl-[acp] + Malonyl-[acyl-carrier protein] <=> 3-Oxostearoyl-[acp] + Acyl-carrier protein + CO2 (R07762, EC 2.3.1.179, 2.3.1.41). Catalysed by 3-oxoacyl-[acyl-carrier-protein] synthase I: J169_03807, J169_04261; 3-oxoacyl-[acyl-carrier-protein] synthase II: J169_01259.
3-Oxostearoyl-[acp] => (3R)-3-Hydroxyoctadecanoyl-[acyl-carrier protein]. 3-Oxostearoyl-[acp] + NADPH + H+ <=> (3R)-3-Hydroxyoctadecanoyl-[acyl-carrier protein] + NADP+ (R07763, EC 1.1.1.100). Catalysed by 3-oxoacyl-[acyl-carrier protein] reductase: J169_00194, J169_00502, J169_01257, J169_02285, J169_04266.
(3R)-3-Hydroxyoctadecanoyl-[acyl-carrier protein] => (2E)-Octadecenoyl-[acp]. (3R)-3-Hydroxyoctadecanoyl-[acyl-carrier protein] <=> (2E)-Octadecenoyl-[acp] + H2O (R07764, EC 2.3.1.-, 4.2.1.-). Catalysed by 3-hydroxyacyl-[acyl-carrier-protein] dehydratase: J169_01552.
Links Stearoyl-CoA and Oleoyl-CoA. Stearoyl-CoA + 2 Ferrocytochrome b5 + Oxygen + 2 H+ <=> Oleoyl-CoA + 2 Ferricytochrome b5 + 2 H2O (R02222, EC 1.14.19.1). Catalysed by stearoyl-CoA desaturase (Delta-9 desaturase): J169_00292, J169_01521.
Links Stearoyl-CoA and Oleoyl-CoA. Stearoyl-CoA + NADPH + H+ + Oxygen <=> Oleoyl-CoA + NADP+ + 2 H2O (R12048, EC 1.14.19.-). Catalysed by NADPH-dependent stearoyl-CoA 9-desaturase: J169_04134; stearoyl-CoA 9-desaturase NADPH oxidoreductase: J169_04135.

This pathway is Fatty acid metabolism - Xanthomonas citri pv. citri NT17.
KEGG pathway xcn01212
Class: Pathway map

Modules complete in this genome:
beta-Oxidation, acyl-CoA synthesis (M00086)
Fatty acid biosynthesis, initiation (M00082)
Fatty acid biosynthesis, elongation (M00083)
beta-Oxidation (M00087)

Related pathways:
Citrate cycle (TCA cycle)
